benzoate biosynthesis II (CoA-independent, non-beta-oxidative) in Flavonifractor plautii
Subsystem of YL31 (AGStecher/OMM12-Resource), a genome-scale metabolic model of Flavonifractor plautii. It holds 6 reactions and 1 gene.

reaction | equation | compartment | EC | gene rule | PMID
rxn00957_c0: 4-hydroxybenzaldehyde:NAD+ oxidoreductase | H2O + NAD + p-Hydroxybenzaldehyde ⇌ 2 H+ + NADH + 4-Hydroxybenzoate | cytosol | 1.2.1.28 | QQR07692_1 | -
rxn01032_c0: Benzaldehyde:NAD+ oxidoreductase | H2O + NAD + Benzaldehyde ⇌ 2 H+ + NADH + Benzoate | cytosol | 1.2.1.28 | QQR07692_1 | -
rxn03601_c0: p-Methylbenzaldehyde:NADP+ oxidoreductase | H2O + NADP + p-Tolualdehyde ⇌ 2 H+ + NADPH + Toluate | cytosol | 1.2.1.7 | QQR07692_1 | -
rxn03934_c0: rxn03934 | H2O + NADP + o-Tolualdehyde ⇌ 2 H+ + NADPH + o-Toluate | cytosol | 1.2.1.7 | QQR07692_1 | -
rxn03935_c0: rxn03935 | H2O + NADP + m-Tolualdehyde ⇌ 2 H+ + NADPH + m-toluate | cytosol | 1.2.1.7 | QQR07692_1 | -
rxn07482_c0: 3-hydroxybenzaldehyde:NAD+ oxidoreductase | H2O + NAD + 3-Hydroxybenzaldehyde ⇌ 2 H+ + NADH + 3-Hydroxybenzoate | cytosol | 1.2.1.28 | QQR07692_1 | -